# Cardiolipin Biosynthesis CL(10:0/18:0/18:1(9Z)/26:1(9Z)) (SMP0004859, PW005657)

Organism: Saccharomyces cerevisiae
Category: Metabolite Pathway / Metabolic

## Steps
1. Hydrogen Ion + Glycerone phosphate + NADPH => NADP + Glycerol 3-phosphate
2. (2E)-Hexadecenoyl-CoA + Glycerol 3-phosphate => Coenzyme A + 1-palmitoylglycerol 3-phosphate; catalysed by Glycerol-3-phosphate O-acyltransferase (GPT2, SCT1)
3. Palmityl-CoA + 1-palmitoylglycerol 3-phosphate => Coenzyme A + PA(10:0/18:0); catalysed by oleoyl-CoA: lysophosphatidate acyltransferase (LOA1, ALE1, TGL4, SLC1, TGL5)
4. Transport: PA(10:0/18:0) [Mitochondrial Outer Membrane] => PA(10:0/18:0) [Inner Membrane]; transporter: Ups1/Mdm35p heterodimer (UPS1, MDM35)
5. Transport: PA(10:0/18:0) [Endoplasmic Reticulum] => PA(10:0/18:0) [Mitochondrial Outer Membrane]; transporter: ERMES COMPLEX (MMM1, MDM12, MDM10, MDM34)
6. Cytidine triphosphate + Hydrogen Ion + PA(10:0/18:0) => CDP-DG(10:0/18:0) + Pyrophosphate; catalysed by Phosphatidate cytidylyltransferase (CDS1, TAM41); EC 2.7.7.41
7. CDP-DG(10:0/18:0) + Glycerol 3-phosphate => Cytidine monophosphate + PGP(16:0/16:0) + Hydrogen Ion; catalysed by CDP-diacylglycerol--glycerol-3-phosphate 3-phosphatidyltransferase (PGS1); EC 2.7.8.5
8. Water + PGP(16:0/16:0) => PG(16:0/16:0) + Phosphate; catalysed by Phosphatidylglycerophosphatase GEP4, mitochondrial (GEP4); EC 3.1.3.27
9. CDP-DG(18:1(9Z)/26:1(9Z)) + PG(16:0/16:0) => Cytidine monophosphate + Hydrogen Ion + CL(10:0/18:0/18:1(9Z)/26:1(9Z)); catalysed by Cardiolipin synthase (CMP-forming) (CRD1); EC 2.7.8.41
10. CL(10:0/18:0/18:1(9Z)/26:1(9Z)) => CL(10:0/18:0/18:1(9Z)/26:1(9Z)) (the change is not specified)
11. CL(10:0/18:0/18:1(9Z)/26:1(9Z)) => 1-MLCL(0:0/10:0/18:0/18:1(9Z)); catalysed by lipase Cldp1 (CENPK1137D_3078)
12. 1-MLCL(0:0/10:0/18:0/18:1(9Z)) => 2-MLCL(10:0/18:0/18:1(9Z)/0:0)
13. 2-MLCL(10:0/18:0/18:1(9Z)/0:0) => 2-MLCL(10:0/18:0/18:1(9Z)/0:0) (the change is not specified)
14. 2-MLCL(10:0/18:0/18:1(9Z)/0:0) => CL(10:0/18:0/18:1(9Z)/26:1(9Z)); catalysed by transacylase Taz1p (CENPK1137D_1833)

## Proteins
Glycerol-3-phosphate O-acyltransferase 2 (GPT2, P36148); Glycerol-3-phosphate O-acyltransferase 1 (SCT1, P32784); acyl-CoA:lyso-phospholipid acyltransferase (ALE1, Q08548); Probable 1-acyl-sn-glycerol-3-phosphate acyltransferase (SLC1, P33333); Lipase 4 (TGL4, P36165); Lysophosphatidic acid:oleoyl-CoA acyltransferase 1 (LOA1, Q06508); Lipase 5 (TGL5, Q12043); CDP-diacylglycerol--glycerol-3-phosphate 3-phosphatidyltransferase (PGS1, P25578); Phosphatidate cytidylyltransferase, mitochondrial (TAM41, P53230); Phosphatidylglycerophosphatase GEP4, mitochondrial (GEP4, P38812); Protein UPS1, mitochondrial (UPS1, Q05776); Mitochondrial distribution and morphology protein 34 (MDM34, P53083); Phosphatidate cytidylyltransferase (CDS1, P38221); Mitochondrial distribution and morphology protein 35 (MDM35, O60200); Maintenance of mitochondrial morphology protein 1 (MMM1, P41800); Mitochondrial distribution and morphology protein 10 (MDM10, P18409); Mitochondrial distribution and morphology protein 12 (MDM12, Q92328); Cardiolipin synthase (CMP-forming) (CRD1, Q07560); lipase Cldp1 (CENPK1137D_3078, N1P9W4); transacylase Taz1p (CENPK1137D_1833, N1NWI7)

## Metabolites
(2E)-Hexadecenoyl-CoA; 1-MLCL(0:0/10:0/18:0/18:1(9Z)); 1-palmitoylglycerol 3-phosphate; 2-MLCL(10:0/18:0/18:1(9Z)/0:0); CDP-DG(10:0/18:0); CDP-DG(18:1(9Z)/26:1(9Z)); CL(10:0/18:0/18:1(9Z)/26:1(9Z)); Coenzyme A; Cytidine monophosphate; Cytidine triphosphate; Glycerol 3-phosphate; Glycerone phosphate; Hydrogen Ion; NADP; NADPH; PA(10:0/18:0); PG(16:0/16:0); PGP(16:0/16:0); Palmityl-CoA; Phosphate; Pyrophosphate; Water

## Summary
The biosynthesis of cardiolipin (CL) begins in the endoplasmic reticulum. Glycerone phosphate interacts with an NADPH resulting in the release of NADP and glycerol 3-phosphate. Glycerol 3-phosphate reacts with glycerol-3-phosphate O-acyltransferase resulting in the release of 1-acyl-sn-glycerol 3-phosphate (lysophosphatidic acid or LysoPA). The resulting compound reacts with an acyl-CoA via lysophosphatidate acyltransferase, resulting in the release of a phosphatidic acid (PA or 1,2-diacyl-sn-glycerol 3-phosphate). Phosphatidic acid is transported to the mitochondrial outer membrane. Once in, it gets transported into the mitochondrial inner membrane. The phosphatidic acid reacts with cytidine triphosphate through a phosphatidate cytidyltransferase resulting in the release of a CDP-diacylglycerol (CDP-DG). The resulting compound reacts with a glycerol 3-phosphate through a CDP-diacylglycerol-glycerol-3-phosphate 3-phosphatidyltransferase resulting in the release of cytidine monophosphate and phosphatidylglycerophosphate (PGP). PGP reacts with phosphatidylglycerophosphatase GEP4 resulting in the release of phosphatidylglycerol (PG). PG reacts with a CDP-DG through a cardiolipin synthase resulting in the release of CL and cytidine monophosphate. Cardiolipin remodelling begins with the removal of an acyl chain to form 1-monolysocardiolipin (1-MLCL) via the lipase Cld1p. This is followed by the enzyme Taz1p transferring an acyl chain from a phospholipid (e.g. phosphatidylcholine) to reform cardiolipin.

## References
PMID 8196651, PMID 7961476, PMID 15210723, PMID 7476212, PMID 8789261, PMID 9169874, PMID 11544256, PMID 8196765, PMID 24374639, PMID 7608137, PMID 1332308, PMID 8972579, PMID 8203164